Path2Models BMID000000141167: Methane metabolism
Organism: Thermobifida fusca (strain YX)
33 reactions and 58 genes.
The model assigns no subsystems; reactions are grouped by the KEGG pathway of their KEGG reaction, so a group may be only a fragment of its pathway. Arrows are two-way because the pipeline did not curate directions.

1. D-fructose-1,6-bisphosphate D-glyceraldehyde-3-phosphate-lyase (glycerone-phosphate-forming) (MNXR2184_i), EC 4.1.2.13
   D-fructofuranose 1,6-bisphosphate(4-) <-> D-glyceraldehyde 3-phosphate + glycerone phosphate  (intracellular)
   Genes: fbaA or MetaCyc_GI42_3048_MONOMER
   KEGG R01068, R01070

2. ATP:glycerone phosphotransferase (MNXR1537_i), EC 2.7.1.29
   H(+) + ADP + glycerone phosphate <-> ATP + glycerone  (intracellular)
   Genes: TFU_RS08450 or MetaCyc_GI42_1720_MONOMER
   KEGG R01011

3. ATP:D-fructose-6-phosphate 1-phosphotransferase (MNXR39694_i), EC 2.7.1.11
   H(+) + D-fructofuranose 1,6-bisphosphate(4-) + ADP <-> ATP + beta-D-fructofuranose 6-phosphate(2-)  (intracellular)
   Genes: TFU_RS05180 or glpX or MetaCyc_GI42_712_MONOMER
   KEGG R00756, R04779

4. D-Fructose-1,6-bisphosphate 1-phosphohydrolase (MNXR39683_i), EC 3.1.3.11
   H2O + D-fructofuranose 1,6-bisphosphate(4-) <-> beta-D-fructofuranose 6-phosphate(2-) + phosphate  (intracellular)
   Genes: glpX or TFU_RS05180 or MetaCyc_GI42_1231_MONOMER or MetaCyc_GI42_475_MONOMER
   KEGG R00762, R04780

5. 3-Phosphoserine:2-oxoglutarate aminotransferase (MNXR32268_i), EC 2.6.1.52
   2-oxoglutarate + O-phospho-L-serine <-> 3-phospho-hydroxypyruvate + L-glutamate  (intracellular)
   Genes: serC or MetaCyc_GI42_253_MONOMER
   KEGG R04173

6. 3-Phospho-D-glycerate:NAD+ 2-oxidoreductase (MNXR4184_i), EC 1.1.1.95
   H(+) + NADH(2-) + 3-phospho-hydroxypyruvate <-> 3-phospho-D-glycerate + NAD(+)  (intracellular)
   Genes: serA or MetaCyc_GI42_627_MONOMER
   KEGG R01513

7. 2-Phospho-D-glycerate 2,3-phosphomutase (MNXR4195_i), EC 5.4.2.1, 5.4.2.4
   3-phospho-D-glycerate <-> 2-phospho-D-glycerate  (intracellular)
   Genes: TFU_RS09610 or TFU_RS10725 or TFU_RS14500 or MetaCyc_GI42_2186_MONOMER or MetaCyc_GI42_2761_MONOMER or MetaCyc_GI42_2953_MONOMER
   KEGG R01518

8. 2-phospho-D-glycerate hydro-lyase (phosphoenolpyruvate-forming) (MNXR1898_i), EC 4.2.1.11
   H2O + phosphoenolpyruvate <-> 2-phospho-D-glycerate  (intracellular)
   Genes: eno or MetaCyc_GI42_438_MONOMER
   KEGG R00658

9. (S)-malate:NAD+ oxidoreductase (MNXR3464_i), EC 1.1.1.299, 1.1.1.37, 1.1.1.38
   H(+) + NADH(2-) + oxaloacetate <-> NAD(+) + (S)-malate  (intracellular)
   Genes: TFU_RS00460 or MetaCyc_GI42_97_MONOMER
   KEGG R00342

10. Formaldehyde:NAD+ oxidoreductase (MNXR651_i), EC 1.2.1.22, 1.2.1.24, 1.2.1.3, 1.2.1.32, 1.2.1.46, 1.5.1.12
   H2O + formaldehyde + NAD(+) <-> 2 H(+) + NADH(2-) + formate  (intracellular)
   Genes: TFU_RS15065
   KEGG R00604

11. Formate:NAD+ oxidoreductase (MNXR2200_i), EC 1.2.1.2
   formate + NAD(+) <-> NADH(2-) + CO(2)  (intracellular)
   Genes: MetaCyc_GI42_1741_MONOMER
   KEGG R00519

12. phosphate:oxaloacetate carboxy-lyase (adding phosphate;phosphoenolpyruvate-forming) (MNXR4381_i), EC 4.1.1.31
   H(+) + oxaloacetate + phosphate <-> CO(2) + H2O + phosphoenolpyruvate  (intracellular)
   Genes: TFU_RS12695 or TFU_RS00405
   KEGG R00345

13. carbon-monoxide,water:ferredoxin oxidoreductase (MNXR8397_i), EC 1.2.7.4
   CO(2) + reduced ferredoxin <-> oxidized ferredoxin + H2O + carbon monoxide(1+)  (intracellular)
   Genes: TFU_RS12865 or TFU_RS12870
   KEGG R07157

14. carbon monoxide dehydrogenase/acetyl-CoA synthase (CODH/ACS) (MNXR18594_i), EC 1.2.7.4, 1.2.99.2, 2.1.1.245, 2.3.1.-, 2.3.1.169
   H(+) + acetyl-CoA(4-) + 5,6,7,8-tetrahydromethanopterin(3-) <-> CoA + 5-methyl-5,6,7,8-tetrahydromethanopterin + carbon monoxide(1+)  (intracellular)
   Genes: TFU_RS12865 or TFU_RS12870
   KEGG R09096

15. pyruvate:ferredoxin 2-oxidoreductase (CoA-acetylating) (MNXR56605_i), EC 1.2.7.-, 1.2.7.1
   H(+) + CO(2) + reduced ferredoxin + acetyl-CoA(4-) <-> CoA + oxidized ferredoxin + pyruvate  (intracellular)
   Genes: pdhA or TFU_RS00895 or TFU_RS00900 or lpdA or TFU_RS12720 or pdhA or TFU_RS15185 or TFU_RS15190
   KEGG R01196

16. ATP:pyruvate,water phosphotransferase (MNXR4414_i), EC 2.7.9.2
   H2O + pyruvate + ATP <-> 2 H(+) + AMP + phosphoenolpyruvate + phosphate  (intracellular)
   Genes: pyk
   KEGG R00199

17. formate:NADP+ oxidoreductase (MNXR6148_i), EC 1.2.1.2, 1.2.1.43
   formate + NADP(+) <-> CO(2) + NADPH  (intracellular)
   KEGG R00134

18. S-(hydroxymethyl)glutathione dehydrogenase (MNXR2062_i), EC 1.-.-.-, 1.1.1.284
   H(+) + NADH(2-) + S-formylglutathionate(1-) <-> S-(hydroxymethyl)glutathione(1-) + NAD(+)  (intracellular)
   Genes: TFU_RS06330
   KEGG R06983

19. methanol:NAD+ oxidoreductase (MNXR640_i), EC 1.1.1.244
   H(+) + NADH(2-) + formaldehyde <-> methanol + NAD(+)  (intracellular)
   Genes: TFU_RS08125
   KEGG R00605

20. Methanol:oxygen oxidereductase (MNXR10335_i), EC 1.1.3.13
   hydrogen peroxide + formaldehyde <-> methanol + dioxygen  (intracellular)
   Genes: TFU_RS08125
   KEGG R00608

21. methanol:ferricytochrome-c oxidoreductase (MNXR14745_i), EC 1.1.2.7
   2 H(+) + 2 ferrocytochrome c + formaldehyde <-> methanol + 2 ferricytochrome c  (intracellular)
   Genes: TFU_RS08125
   KEGG R01146

22. L-glutamate:coenzyme F420-0 ligase (GDP-forming) (MNXR55556_i), EC 6.3.2.31
   H(+) + F420-0(2-) + GTP + L-glutamate <-> H(+) + coenzyme F420-1(3-) + GDP(2-) + phosphate  (intracellular)
   Genes: TFU_RS12515
   KEGG R09399

23. L-glutamate:coenzyme F420-1 ligase (GDP-forming) (MNXR55557_i), EC 6.3.2.34
   H(+) + coenzyme F420-1(3-) + GTP + L-glutamate <-> H(+) + GDP(2-) + coenzyme gamma-F420-2(4-) + phosphate  (intracellular)
   Genes: TFU_RS12515
   KEGG R09400

24. O-phospho-L-serine phosphohydrolase (MNXR4486_i), EC 3.1.3.2, 3.1.3.26, 3.1.3.3, 3.1.3.8
   H2O + O-phospho-L-serine <-> L-serine + phosphate  (intracellular)
   Genes: serB or MetaCyc_GI42_142_MONOMER
   KEGG R00582

25. 5,10-Methylenetetrahydrofolate:glycine hydroxymethyltransferase (MNXR2619_i), EC 2.1.2.1
   (6R)-5,10-methylenetetrahydrofolate + H2O + glycine <-> L-serine + (6S)-5,6,7,8-tetrahydrofolate  (intracellular)
   Genes: glyA or gcvT or MetaCyc_GI42_2376_MONOMER
   KEGG R00945

26. 5,10-methylenetetrahydromethanopterin:glycine hydroxymethyltransferase (MNXR18595_i), EC 2.1.2.-, 2.1.2.1
   H2O + glycine + 5,10-methylenetetrahydromethanopterin(3-) <-> L-serine + 5,6,7,8-tetrahydromethanopterin(3-)  (intracellular)
   Genes: glyA
   KEGG R09099

27. L-Serine:glyoxylate aminotransferase (MNXR5465_i), EC 2.6.1.45
   L-serine + glyoxylate <-> glycine + 3-hydroxypyruvate  (intracellular)
   Genes: glyA
   KEGG R00588

28. ATP:acetate phosphotransferase (MNXR390_i), EC 2.7.2.1, 2.7.2.15
   acetyl phosphate(2-) + ADP <-> acetate + ATP  (intracellular)
   Genes: TFU_RS14785 or MetaCyc_GI42_3009_MONOMER
   KEGG R00315

29. Acetate:CoA ligase (AMP-forming) (MNXR453_i), EC 6.2.1.1
   diphosphate(3-) + AMP + acetyl-CoA(4-) <-> CoA + acetate + ATP  (intracellular)
   Genes: TFU_RS07655 or TFU_RS13965 or acs or MetaCyc_GI42_2846_MONOMER or MetaCyc_GI42_2265_MONOMER or MetaCyc_GI42_2897_MONOMER
   KEGG R00235

30. (2S)-lactyl-2-diphospho-5'-guanosine:7,8-didemethyl-8-hydroxy-5-deazariboflavin lactylphosphotransferase (MNXR3262_i), EC 2.7.8.28
   H(+) + GMP(3-) + F420-0(2-) <-> 7,8-didemethyl-8-hydroxy-5-deazariboflavin + L-lactyl-2-diphospho-5'-guanosine  (intracellular)
   Genes: cofD or MetaCyc_GI42_2546_MONOMER
   KEGG R09398

31. 4-hydroxyphenylpyruvate:5-amino-6-(D-ribitylamino)uracil 4-hydroxybenzyltransferase (MNXR9048_i), EC 2.5.1.77
   3 H(+) + NH4(+) + 7,8-didemethyl-8-hydroxy-5-deazariboflavin + oxalate(2-) + 2 5'-deoxyadenosine + 2 L-methionine zwitterion <-> H(+) + 3-(4-hydroxyphenyl)pyruvate + 2 S-adenosyl-L-methionine + H2O + 5-amino-6-(D-ribitylamino)uracil  (intracellular)
   Genes: MetaCyc_GI42_2548_MONOMER
   KEGG R09396

32. GTP:2-phospho-L-lactate guanylyltransferase (MNXR3325_i), EC 2.7.7.68
   H(+) + (2S)-2-phospholactate + GTP <-> diphosphate(3-) + L-lactyl-2-diphospho-5'-guanosine  (intracellular)
   Genes: cofC or MetaCyc_GI42_645_MONOMER
   KEGG R09397

33. acetyl-CoA:phosphate acetyltransferase (MNXR4502_i), EC 2.3.1.8
   CoA + acetyl phosphate(2-) <-> acetyl-CoA(4-) + phosphate  (intracellular)
   KEGG R00230

Genes: fbaA, MetaCyc_GI42_3048_MONOMER, eno, MetaCyc_GI42_438_MONOMER, TFU_RS09610, TFU_RS10725, TFU_RS14500, MetaCyc_GI42_2186_MONOMER, MetaCyc_GI42_2761_MONOMER, MetaCyc_GI42_2953_MONOMER, TFU_RS05180, glpX, MetaCyc_GI42_712_MONOMER, MetaCyc_GI42_1231_MONOMER, MetaCyc_GI42_475_MONOMER, TFU_RS07655, TFU_RS13965, acs, MetaCyc_GI42_2846_MONOMER, MetaCyc_GI42_2265_MONOMER, MetaCyc_GI42_2897_MONOMER, TFU_RS00460, MetaCyc_GI42_97_MONOMER, serA, MetaCyc_GI42_627_MONOMER, serC, MetaCyc_GI42_253_MONOMER, serB, MetaCyc_GI42_142_MONOMER, glyA, gcvT, MetaCyc_GI42_2376_MONOMER, TFU_RS14785, MetaCyc_GI42_3009_MONOMER, TFU_RS08450, MetaCyc_GI42_1720_MONOMER, TFU_RS12695, TFU_RS00405, TFU_RS15065, TFU_RS12865, TFU_RS12870, TFU_RS06330, cofD, MetaCyc_GI42_2546_MONOMER, cofC, MetaCyc_GI42_645_MONOMER, TFU_RS12515, TFU_RS08125, pdhA, TFU_RS00895, TFU_RS00900, lpdA, TFU_RS12720, TFU_RS15185, TFU_RS15190, pyk, MetaCyc_GI42_2548_MONOMER, MetaCyc_GI42_1741_MONOMER